Cell wall biosynthesis in Clostridioides difficile QCD 76w55
Subsystem of AGORA2 Clostridioides difficile QCD 76w55, a genome-scale metabolic model of Clostridioides difficile QCD 76w55, version 2.01. It holds 54 reactions and 43 genes.

reaction | equation | compartment | EC | gene rule | PMID
dTDP-4-amino-4,6-dideoxy-D-glucose ammonia-lyase(dTDP-3-oxo-4,6-dideoxy-D-glucose-forming) | dTDP-4-amino-4,6-dideoxy-D-galactose ⇌ dTDP-3-oxo-4,6-dideoxy-D-glucose + Ammonium | cytosol | - | UAA_RS0203035 or UAA_RS0204670 or WP_009888066.1 or WP_009888338.1 | -
R07384 | CMP + 2 H+ + Plasmenylethanolamine ⇌ 1-Alkenyl-2-acylglycerol + CDP-ethanolamine(1-) | cytosol | - | WP_021359537.1 or UAA_RS0215290 | -
CDP-glycerol polyglycerophosphate glycerophosphotransferase | N-Acetyl-beta-D-mannosaminyl-1,4-N-acetyl-D- glucosaminyldiphosphoundecaprenol + 45 CDPglycerol ⇌ 45 CMP + 45 H+ + Prenol-45n teichoic acid | cytosol | - | - | -
D-alanine-polyphosphoribitol ligase | 45 D-alanine + 45 ATP + Prenol-45n teichoic acid → 45 AMP + 45 H2O + 45 Diphosphate + Prenol-45n teichoic acid-alanine substituted | cytosol | - | (UAA_RS0216360 or dltC [WP_003422749.1]) and UAA_RS0216365 and UAA_RS0216370 and UAA_RS0216380 | -
Teichoic acid D-alanine substituted export | Peptidoglycan polymer (n-1 subunits) + Prenol-45n teichoic acid-alanine substituted ⇌ glycerol teichoic acid (n=45), linked, D-ala substituted + Undecaprenyl phosphate | cytosol | - | - | -
UDP-N-acetylglucosamine:undecaprenylphosphate N-acetylglucosamine -1-phosphate transferase | UDP-N-acetyl-alpha-D-glucosamine(2-) + Undecaprenyl phosphate → UMP + Undecaprenyl diphospho N-acetyl-glucosamine | cytosol | 2.7.8.33 | - | -
Minor teichoic acid synthesis (n=30) | H2O + 30 UDP-N-acetyl-D-galactosamine(2-) + 30 UDPglucose ⇌ minor teichoic acid (acetylgalactosamine glucose phosphate, n=30) + 30 UDP + 30 UMP | cytosol | - | - | -
teichuronic acid n=45 unlinked GalNAc-GlcA repeated | 45 UDP-N-acetyl-D-galactosamine(2-) + 45 UDP-D-glucuronate ⇌ 45 H+ + teichuronic acid (GlcA + GalNac, 45 repeating unit) + 45 UDP + 45 UMP | cytosol | - | unknown genes and (UAA_RS0215925 or UAA_RS0215915) | -
phospho-N-acetylmuramoyl-pentapeptide-transferase (gamma-glutamate) | UDP-N-acetylmuramoyl-L-alanyl-gamma-D-glutamyl-L-lysyl-D-alanyl-D-alanine + Undecaprenyl phosphate → Undecaprenyl-diphospho-N-acetylmuramoyl-L-alanyl-gamma-D-glutamyl-L-lysyl-D-alanyl-D-alanine + UMP | cytosol | 2.7.8.13 | WP_021359537.1 or UAA_RS0215290 | -
UDP-N-acetylglucosamine-N-acetylmuramyl-(pentapeptide)pyrophosphoryl-undecaprenol N-acetylglucosamine transferase | Undecaprenyl-diphospho-N-acetylmuramoyl-L-alanyl-gamma-D-glutamyl-L-lysyl-D-alanyl-D-alanine + UDP-N-acetyl-alpha-D-glucosamine(2-) → H+ + Undecaprenyl-diphospho-N-acetylmuramoyl-(N-acetylglucosamine)-L-alanyl-gamma-D-glutamyl-L-lysyl-D-alanyl-D-alanine + UDP | cytosol | 2.4.1.227 | murG [WP_009893705.1] or UAA_RS0215275 | -
phospho-N-acetylmuramoyl-pentapeptide-transferase (meso-2,6-diaminopimelate) | Undecaprenyl phosphate + UDP-N-acetylmuramoyl-L-alanyl-D-glutamyl-meso-2,6-diaminopimeloyl-D-alanyl-D-alanine → Undecaprenyl-diphospho-N-acetylmuramoyl-L-alanyl-D-glutamyl-meso-2,6-diaminopimeloyl-D-alanyl-D-alanine + UMP | cytosol | 2.7.8.13 | WP_021359537.1 or UAA_RS0215290 | -
UDP-N-acetylglucosamine-N-acetylmuramyl-(pentapeptide)pyrophosphoryl-undecaprenol N-acetylglucosamine transferase | UDP-N-acetyl-alpha-D-glucosamine(2-) + Undecaprenyl-diphospho-N-acetylmuramoyl-L-alanyl-D-glutamyl-meso-2,6-diaminopimeloyl-D-alanyl-D-alanine → H+ + Undecaprenyl-diphospho-N-acetylmuramoyl-(N-acetylglucosamine)-L-ala-D-glu-meso-2,6-diaminopimeloyl-D-ala-D-ala + UDP | cytosol | 2.4.1.227 | murG [WP_009893705.1] or UAA_RS0215275 | -
Peptidoglycan subunit synthesis | Peptidoglycan polymer (n-1 subunits) + H+ + Undecaprenyl-diphospho-N-acetylmuramoyl-(N-acetylglucosamine)-L-ala-D-glu-meso-2,6-diaminopimeloyl-D-ala-D-ala → Peptidoglycan polymer (n subunits) + CO2 + Undecaprenyl diphosphate | cytosol | - | UAA_RS0201710 or UAA_RS0205970 | -
undecaprenyl-diphosphatase | H2O + Undecaprenyl diphosphate → H+ + phosphate + Undecaprenyl phosphate | cytosol | 3.6.1.27 | UAA_RS0216755 or WP_009891276.1 or WP_021407161.1 or UAA_RS0208350 | -
Teichoic acid glucose substituted export | Peptidoglycan polymer (n-1 subunits) + Prenol-45n teichoic acid-glucose substituted ⇌ glycerol teichoic acid (n=45), linked, glucose substituted + Undecaprenyl phosphate | cytosol | - | - | -
Teichoic acid unsubstituted export | Peptidoglycan polymer (n-1 subunits) + Prenol-45n teichoic acid ⇌ glycerol teichoic acid (n=45), linked, unsubstituted + Undecaprenyl phosphate | cytosol | - | - | -
Polyglycerol-phosphate alpha-glucosyltransferase | Prenol-45n teichoic acid + 45 UDPglucose ⇌ 45 H+ + Prenol-45n teichoic acid-glucose substituted + 45 UDP | cytosol | - | - | -
Ethanolamine ammonia-lyase | Ethanolamine → Acetaldehyde + Ammonium | cytosol | 4.3.1.7 | UAA_RS0211525 or UAA_RS0211530 or (UAA_RS0208360 or WP_009889111.1) | -
glucosamine-1-phosphate N-acetyltransferase | Acetyl-CoA + D-Glucosamine 1-phosphate → N-Acetyl-D-glucosamine 1-phosphate + CoA + H+ | cytosol | 2.3.1.157 | 479832.7.3115_5_4.peg | -
Hexadecanoyl(palmitoyl)-glycerol-3-phosphate O-acyltransferase | Glycerol 3-phosphate + fa6coa,Iso-C16:0 CoA Isohexadecanoyl-CoA ⇌ 1-hexadecanoyl-sn-glycerol 3-phosphate + CoA | cytosol | - | plsY [WP_003426957.1] or (UAA_RS0207530 and UAA_RS0215175) | -
isoheptadecanoyl-UDP-glucosyltransferase (monoglucosyl) | 1,2-Diisoheptadecanoyl-sn-glycerol + UDPglucose ⇌ H+ + Monoglucosyl-1,2 diisoheptadecanoylglycerol + UDP | cytosol | - | UAA_RS0215680 | -
isoheptadecanoyl-UDP-glucosyltransferase (diglucosyl) | Monoglucosyl-1,2 diisoheptadecanoylglycerol + UDPglucose ⇌ Diglucosyl-1,2 diisoheptadecanoylglycerol + H+ + UDP | cytosol | - | UAA_RS0215680 | -
isopentadecanoyl-UDP-glucosyltransferase (monoglucosyl) | 1,2-Diisopentadecanoyl-sn-glycerol + UDPglucose ⇌ H+ + Monoglucosyl-1,2 diisopentadecanoylglycerol + UDP | cytosol | - | UAA_RS0215680 | -
isopentadecanoyl-UDP-glucosyltransferase (diglucosyl) | Monoglucosyl-1,2 diisopentadecanoylglycerol + UDPglucose ⇌ Diglucosyl-1,2 diisopentadecanoylglycerol + H+ + UDP | cytosol | - | UAA_RS0215680 | -
isotetradecanoyl-UDP-glucosyltransferase (monoglucosyl) | 1,2-Diisotetradecanoyl-sn-glycerol + UDPglucose ⇌ H+ + Monoglucosyl-1,2 diisotetradecanoylglycerol + UDP | cytosol | - | UAA_RS0215680 | -
isotetradecanoyl-UDP-glucosyltransferase (diglucosyl) | Monoglucosyl-1,2 diisotetradecanoylglycerol + UDPglucose ⇌ Diglucosyl-1,2 diisotetradecanoylglycerol + H+ + UDP | cytosol | - | UAA_RS0215680 | -
isohexadecanoyl-UDP-glucosyltransferase (monoglucosyl) | 1,2-Diisohexadecanoyl-sn-glycerol + UDPglucose ⇌ H+ + Monoglucosyl-1,2 diisohexadecanoylglycerol + UDP | cytosol | - | UAA_RS0215680 | -
isohexadecanoyl-UDP-glucosyltransferase (diglucosyl) | Monoglucosyl-1,2 diisohexadecanoylglycerol + UDPglucose ⇌ Diglucosyl-1,2 diisohexadecanoylglycerol + H+ + UDP | cytosol | - | UAA_RS0215680 | -
Myristoyl-UDP-glucosyltransferase monoglucosyl | 1,2-Diacyl-sn-glycerol (ditetradecanoyl, n-C14:0) + UDPglucose ⇌ H+ + Monoglucosyl-1,2 dimyristoylglycerol + UDP | cytosol | - | UAA_RS0215680 | -
Myristoyl-UDP-glucosyltransferase diglucosyl | Monoglucosyl-1,2 dimyristoylglycerol + UDPglucose ⇌ Diglucosyl-1,2 dimyristoylglycerol + H+ + UDP | cytosol | - | UAA_RS0215680 | -
phosphoglucosamine mutase | D-Glucosamine 1-phosphate ⇌ D-Glucosamine 6-phosphate | cytosol | 5.4.2.10 | 479832.7.3161_3.peg | -
Palmitoyl-UDP-glucosyltransferase monoglucosyl | 1,2-Diacyl-sn-glycerol (dihexadecanoyl, n-C16:0) + UDPglucose ⇌ H+ + Monoglucosyl-1,2 dipalmitoylglycerol + UDP | cytosol | - | UAA_RS0215680 | -
Palmitoyl-UDP-glucosyltransferase diglucosyl | Monoglucosyl-1,2 dipalmitoylglycerol + UDPglucose ⇌ Diglucosyl-1,2 dipalmitoylglycerol + H+ + UDP | cytosol | - | UAA_RS0215680 | -
Stearoyl-glycerol-3-phosphate O-acyltransferase | Glycerol 3-phosphate + Stearoyl-CoA (n-C18:0CoA) → 1-octadecanoyl-sn-glycerol 3-phosphate + CoA | cytosol | - | plsY [WP_003426957.1] or (UAA_RS0207530 and UAA_RS0215175) | -
Stearoyl-UDP-glucosyltransferase monoglucosyl | 1,2-Diacyl-sn-glycerol (dioctadecanoyl, n-C18:0) + UDPglucose → H+ + Monoglucosyl-1,2 distearoylglycerol + UDP | cytosol | - | UAA_RS0215680 | -
Stearoyl-UDP-glucosyltransferase diglucosyl | Monoglucosyl-1,2 distearoylglycerol + UDPglucose → Diglucosyl-1,2 distearoylglycerol + H+ + UDP | cytosol | - | UAA_RS0215680 | -
Tetradecanoyl-CoA(myristoyl)-glycerol-3-phosphate O-acyltransferase | Glycerol 3-phosphate + Tetradecanoyl-CoA (n-C14:0CoA) ⇌ 1-tetradecanoyl-sn-glycerol 3-phosphate + CoA | cytosol | - | plsY [WP_003426957.1] or (UAA_RS0207530 and UAA_RS0215175) | -
DTDP-4-Dehydrorhamnose 3, 5-Epimerase | dTDP-4-dehydro-6-deoxy-alpha-D-glucose(2-) → dTDP-4-dehydro-6-deoxy-L-mannose(2-) | cytosol | 5.1.3.13 | UAA_RS0202930 or WP_009888049.1 | -
Myristoyl-lipoteichoic acid synthesis n=24 unlinked D-alanine substituted | 24 D-alanine + 24 ATP + Myristoyllipoteichoic acid (n=24), linked, unsubstituted → 24 AMP + 24 H2O + Myristoyllipoteichoic acid (n=24), linked, D-alanine substituted + 24 Diphosphate | cytosol | - | UAA_RS0216380 | -
Palmitoyl-lipoteichoic acid synthesis n=24 unlinked D-alanine substituted | 24 D-alanine + 24 ATP + Palmitoyllipoteichoic acid (n=24), linked, unsubstituted → 24 AMP + 24 H2O + Palmitoyllipoteichoic acid (n=24), linked, D-alanine substituted + 24 Diphosphate | cytosol | - | UAA_RS0216380 | -
Stearoyl-lipoteichoic acid synthesis n=24 unlinked D-alanine substituted | 24 D-alanine + 24 ATP + Stearoyllipoteichoic acid (n=24), linked, unsubstituted → 24 AMP + 24 H2O + 24 Diphosphate + Stearoyllipoteichoic acid (n=24), linked, D-alanine substituted | cytosol | - | UAA_RS0216380 | -
Anteisopentadecanoyl-lipoteichoic acid synthesis n=24 unlinked D-alanine substituted | Anteisopentadecanoyllipoteichoic acid (n=24), linked, unsubstituted + 24 D-alanine + 24 ATP → Anteisopentadecanoyllipoteichoic acid (n=24), linked, D-alanine substituted + 24 AMP + 24 H2O + 24 Diphosphate | cytosol | - | UAA_RS0216380 | -
Anteisoheptadecanoyl-lipoteichoic acid synthesis n=24 unlinked D-alanine substituted | Anteisoheptadecanoyllipoteichoic acid (n=24), linked, unsubstituted + 24 D-alanine + 24 ATP → Anteisoheptadecanoyllipoteichoic acid (n=24), linked, D-alanine substituted + 24 AMP + 24 H2O + 24 Diphosphate | cytosol | - | UAA_RS0216380 | -
Isotetradecanoyl-lipoteichoic acid synthesis n=24 unlinked D-alanine substituted | 24 D-alanine + 24 ATP + Isotetradecanoyllipoteichoic acid (n=24), linked, unsubstituted → 24 AMP + 24 H2O + Isotetradecanoyllipoteichoic acid (n=24), linked, D-alanine substituted + 24 Diphosphate | cytosol | - | UAA_RS0216380 | -
Isopentadecanoyl-lipoteichoic acid synthesis n=24 unlinked D-alanine substituted | 24 D-alanine + 24 ATP + Isopentadecanoyllipoteichoic acid (n=24), linked, unsubstituted → 24 AMP + 24 H2O + Isopentadecanoyllipoteichoic acid (n=24), linked, D-alanine substituted + 24 Diphosphate | cytosol | - | UAA_RS0216380 | -
Isohexadecanoyl-lipoteichoic acid synthesis n=24 unlinked D-alanine substituted | 24 D-alanine + 24 ATP + Isohexadecanoyllipoteichoic acid (n=24), linked, unsubstituted → 24 AMP + 24 H2O + Isohexadecanoyllipoteichoic acid (n=24), linked, D-alanine substituted + 24 Diphosphate | cytosol | - | UAA_RS0216380 | -
Isoheptadecanoyl-lipoteichoic acid synthesis n=24 unlinked D-alanine substituted | 24 D-alanine + 24 ATP + Isoheptadecanoyllipoteichoic acid (n=24), linked, unsubstituted → 24 AMP + 24 H2O + Isoheptadecanoyllipoteichoic acid (n=24), linked, D-alanine substituted + 24 Diphosphate | cytosol | - | UAA_RS0216380 | -
UDP-N-acetylenolpyruvoylglucosamine reductase | H+ + NADPH + UDP-N-acetyl-3-O-(1-carboxyvinyl)-D-glucosamine → NADP+ + UDP-N-acetylmuramate | cytosol | 1.1.1.158 | UAA_RS0218935 or WP_009894000.1 | -
UDP-N-acetylmuramoyl-L-alanine synthetase | L-alanine + ATP + UDP-N-acetylmuramate → ADP + H+ + phosphate + UDP-N-acetylmuramoyl-L-alanine | cytosol | 6.3.2.8 | UAA_RS0219530 | -
UDP-N-acetylmuramoyl-L-alanyl-D-glutamate synthetase | ATP + D-Glutamate + UDP-N-acetylmuramoyl-L-alanine → ADP + H+ + phosphate + UDP-N-acetylmuramoyl-L-alanyl-D-glutamate | cytosol | 6.3.2.9 | UAA_RS0215285 or WP_009890870.1 | -
UDP-N-acetylmuramoyl-L-alanyl-D-glutamate:L-lysine ligase | ATP + L-lysine + UDP-N-acetylmuramoyl-L-alanyl-D-glutamate ⇌ ADP + H+ + phosphate + UDP-N-acetylmuramoyl-L-alanyl-alpha-D-glutamyl-L-lysine | cytosol | - | UAA_RS0219215 or KNZ77_RS17395 [WP_009892015.1] | -
UDP-N-acetylmuramoyl-L-alanyl-D-glutamyl-meso-2,6-diaminopimelate synthetase | meso-2,6-Diaminoheptanedioate + ATP + UDP-N-acetylmuramoyl-L-alanyl-D-glutamate → ADP + H+ + phosphate + UDP-N-acetylmuramoyl-L-alanyl-D-gamma-glutamyl-meso-2,6-diaminopimelate | cytosol | 6.3.2.13 | UAA_RS0215340 | -
UDP-N-acetylmuramoyl-L-alanyl-D-glutamyl-meso-2,6-diaminopimeloyl-D-alanyl-D-alanine synthetase | D-Alanyl-D-alanine + ATP + UDP-N-acetylmuramoyl-L-alanyl-D-gamma-glutamyl-meso-2,6-diaminopimelate → ADP + H+ + phosphate + UDP-N-acetylmuramoyl-L-alanyl-D-glutamyl-meso-2,6-diaminopimeloyl-D-alanyl-D-alanine | cytosol | 6.3.2.15 | - | -
Undecaprenyl diphosphate synthase | Farnesyl diphosphate + 8 Isopentenyl diphosphate → 8 Diphosphate + Undecaprenyl diphosphate | cytosol | 2.5.1.31 | UAA_RS0215865 or UAA_RS0212680 | -

Genes: UAA_RS0203035, UAA_RS0204670, WP_009888066.1, WP_009888338.1, UAA_RS0216360, dltC, UAA_RS0216365, UAA_RS0216370, UAA_RS0216380, UAA_RS0219215, KNZ77_RS17395, WP_021359537.1, UAA_RS0215290, UAA_RS0211525, UAA_RS0211530, UAA_RS0208360, WP_009889111.1, 479832.7.3115_5_4.peg, plsY, UAA_RS0207530, UAA_RS0215175, UAA_RS0215680, UAA_RS0201710, UAA_RS0205970, 479832.7.3161_3.peg, UAA_RS0202930, WP_009888049.1, UAA_RS0215925, UAA_RS0215915, UAA_RS0215340, murG, UAA_RS0215275, UAA_RS0215285, WP_009890870.1, UAA_RS0219530, UAA_RS0218935, WP_009894000.1, UAA_RS0216755, WP_009891276.1, WP_021407161.1, UAA_RS0208350, UAA_RS0215865, UAA_RS0212680